Path2Models BMID000000141420: Atrazine degradation
Organism: Pseudonocardia dioxanivorans (strain ATCC 55486 / DSM 44775 / JCM 13855 / CB1190)
5 reactions and 12 genes.
The model assigns no subsystems; reactions are grouped by the KEGG pathway of their KEGG reaction, so a group may be only a fragment of its pathway. Arrows are two-way because the pipeline did not curate directions.

- 2 H(+) + urea + H2O ⇌ CO(2) + 2 NH4(+) in the intracellular. Urea amidohydrolase (EC 3.5.1.5), encoded by Psed_6515 or Psed_6516 or Psed_6517 or MetaCyc_GHMF_6570_MONOMER or MetaCyc_GHMF_6571_MONOMER or MetaCyc_GHMF_6572_MONOMER.
- 3 H(+) + urea-1-carboxylate + H2O ⇌ 2 CO(2) + 2 NH4(+) in the intracellular. urea-1-carboxylate amidohydrolase (EC 3.5.1.54), encoded by Psed_1194 or Psed_3184 or MetaCyc_GHMF_1217_MONOMER or MetaCyc_GHMF_3220_MONOMER.
- H2O + 4-amino-6-chloro-1,3,5-triazin-2-ol ⇌ 2 H(+) + ammelide + Cl(-) in the intracellular. 4-(ethylamino)-2-hydroxy-6-(isopropylamino)-1,3,5-triazine ethylaminohydrolase (EC 3.5.99.3), encoded by Psed_1761.
- H(+) + 4-ethylamino-6-isopropylamino-1,3,5-triazin-2-ol + H2O ⇌ N-isopropylammelide + ethylamine in the intracellular. 4-(Ethylamino)-2-hydroxy-6-(isopropylamino)-1,3,5-triazine ethylaminohydrolase (EC 3.5.99.3), encoded by Psed_1761.
- H(+) + biuret + bicarbonate ⇌ cyanuric acid + 2 H2O in the intracellular. Cyanuric acid amidohydrolase (EC 3.5.2.15), encoded by Psed_3188.